Rectum.out.p_ctg.gfa.seq.fa.len.circular.fa.047 (ParkinsonLab/ChickenGIT_modeling): glycogen biosynthesis III (from alpha-maltose 1-phosphate)
Organism: an organism or community that the file does not name
5 reactions and 1 gene.

reaction | equation | compartment | EC | gene rule | PMID
alpha-D-Glucose 1-phosphate 1,6-phosphomutase | Glucose-1-phosphate <-> D-glucose-6-phosphate | cytosol | 5.4.2.2, 2.7.5.1 | Rectum_out_p_ctg_gfa_seq_fa_len_circular_1077247_1075910 | -
D-Ribose 1,5-phosphomutase | Ribose 1-phosphate <-> ribose-5-phosphate | cytosol | 5.4.2.2, 2.7.5.1 | Rectum_out_p_ctg_gfa_seq_fa_len_circular_1077247_1075910 | -
alpha-D-Hexose 1-phosphate 1,6-phosphomutase | alpha-D-Hexose 1-phosphate <-> alpha-D-Hexose 6-phosphate | cytosol | 5.4.2.2, 2.7.5.1 | Rectum_out_p_ctg_gfa_seq_fa_len_circular_1077247_1075910 | -
alpha-D-glucose 1,6-phosphomutase | Glucose-1-phosphate <-> beta-D-Glucose 6-phosphate | cytosol | 5.4.2.2, 2.7.5.1 | Rectum_out_p_ctg_gfa_seq_fa_len_circular_1077247_1075910 | -
D-Ribose 1,5-phosphomutase | Ribose 1-phosphate <-> alpha-D-Ribose 5-phosphate | cytosol | 5.4.2.2, 2.7.5.1 | Rectum_out_p_ctg_gfa_seq_fa_len_circular_1077247_1075910 | -